Inositol phosphate metabolism in Yarrowia lipolytica
Subsystem of v4.1.2 (Halion1/dFBA-Y.lipo), a genome-scale metabolic model of Yarrowia lipolytica. It holds 51 reactions and 18 genes.

- D-glucose 6-phosphate => 1D-myo-inositol 1-phosphate in the cytoplasm. myo-inositol-1-phosphate synthase (EC 5.5.1.4), encoded by YALI0B04312g. Reaction included due to orthology and bidirectional BLAST with S. cerevisiae gene, added by getModelFromHomology
- 1D-myo-inositol 1-phosphate + H2O => myo-inositol + phosphate in the cytoplasm. myo-inositol 1-phosphatase (EC 3.1.3.25), encoded by YALI0D04378g. PMID 10844654. Reaction included due to orthology and bidirectional BLAST with S. cerevisiae gene, added by getModelFromHomology
- ATP + 1-phosphatidyl-1D-myo-inositol => ADP + H+ + 1-phosphatidyl-1D-myo-inositol 4-phosphate in the nucleus. phosphatidylinositol 4-kinase (EC 2.7.1.67), encoded by YALI0B02376g. Reaction included due to bidirectional BLAST with S. cerevisiae gene, collapsed lipid metabolism
- ATP + 1-phosphatidyl-1D-myo-inositol 4-phosphate => ADP + H+ + 1-phosphatidyl-1D-myo-inositol 4,5-bisphosphate in the nucleus. phosphatidylinositol-4-phosphate 5-kinase, encoded by YALI0F23573g. Reaction included due to bidirectional BLAST with S. cerevisiae gene, collapsed lipid metabolism
- H2O + 1-phosphatidyl-1D-myo-inositol 4,5-bisphosphate => 1D-myo-inositol 1,4,5-trisphosphate + H+ + diglyceride in the nucleus. PI 4,5-P2 phospholipase C (EC 3.1.4.11), encoded by YALI0C04180g. PMID 17382260. Reaction included due to bidirectional BLAST with S. cerevisiae gene, collapsed lipid metabolism
- 1D-myo-inositol 1,4,5-trisphosphate + ATP + H+ => 1D-myo-inositol 1,4,5,6-tetrakisphosphate + ADP in the nucleus. inositol-1,4,5-triphosphate 6-kinase, nucleus (EC 2.7.1.151), encoded by YALI0B11286g. PMID 11956213. Reaction included due to orthology with S. cerevisiae gene, added by getModelFromHomology
- 1D-myo-inositol 1,4,5,6-tetrakisphosphate + ATP + H+ => ADP + myo-inositol 1,3,4,5,6-pentakisphosphate in the nucleus. inositol-1,4,5,6- tetrakisphosphate 3-kinase, nucleus (EC 2.7.1.151), encoded by YALI0B11286g. PMID 11956213. Reaction included due to orthology with S. cerevisiae gene, added by getModelFromHomology
- ATP + H+ + myo-inositol 1,3,4,5,6-pentakisphosphate => ADP + myo-inositol hexakisphosphate in the nucleus. inositol-1,3,4,5,6-pentakisphosphate 2-kinase (EC 2.7.1.158), encoded by YALI0E07161g. PMID 10960485. Reaction curated in iYali4.0
- 1D-myo-inositol 1,4,5-trisphosphate + ATP + H+ => 1D-myo-inositol 1,3,4,5-tetrakisphosphate + ADP in the nucleus. inositol-1,4,5-trisphosphate 3-kinase, nucleus (EC 2.7.1.151), encoded by YALI0B11286g. PMID 11956213. Reaction included due to orthology with S. cerevisiae gene, added by getModelFromHomology
- 1D-myo-inositol 1,3,4,5-tetrakisphosphate + ATP + H+ => ADP + myo-inositol 1,3,4,5,6-pentakisphosphate in the nucleus. inositol-1,3,4,5-triphosphate 6-kinase, nucleus (EC 2.7.1.151), encoded by YALI0B11286g. PMID 11956213. Reaction included due to orthology with S. cerevisiae gene, added by getModelFromHomology
- ATP + 1-phosphatidyl-1D-myo-inositol => H+ + ADP + 1-phosphatidyl-1D-myo-inositol 3-phosphate in the vacuolar membrane. phosphatidylinositol 3-kinase (EC 2.7.1.137), encoded by YALI0F09559g or YALI0E33774g. Reaction included due to bidirectional BLAST with S. cerevisiae gene, collapsed lipid metabolism
- ATP + 1-phosphatidyl-1D-myo-inositol 3-phosphate => H+ + ADP + 1-phosphatidyl-1D-myo-inositol 3,5-bisphosphate in the vacuolar membrane. 1-phosphatidylinositol-3-phosphate 5-kinase (EC 2.7.1.150), encoded by YALI0E29161g. Reaction included due to bidirectional BLAST with S. cerevisiae gene, collapsed lipid metabolism
- dihydroxyacetone phosphate <=> glyceraldehyde 3-phosphate in the cytoplasm. triose-phosphate isomerase (EC 5.3.1.1), encoded by YALI0F05214g. PMID 6759603. Reaction included due to orthology and bidirectional BLAST with S. cerevisiae gene, added by getModelFromHomology
- ATP + 1-phosphatidyl-1D-myo-inositol => H+ + ADP + 1-phosphatidyl-1D-myo-inositol 4-phosphate in the vacuolar membrane. phosphatidylinositol 4-kinase (EC 2.7.1.67), encoded by YALI0A02453g. Reaction included due to bidirectional BLAST with S. cerevisiae gene, collapsed lipid metabolism
- H2O + 1-phosphatidyl-1D-myo-inositol 4,5-bisphosphate => H+ + 1D-myo-inositol 1,4,5-trisphosphate + diglyceride in the cytoplasm. PI 4,5-P2 phospholipase C (EC 3.1.4.11), encoded by YALI0C04180g. PMID 17382260. Reaction included due to bidirectional BLAST with S. cerevisiae gene, collapsed lipid metabolism
- H2O + 1-phosphatidyl-1D-myo-inositol 3-phosphate => phosphate + 1-phosphatidyl-1D-myo-inositol in the endoplasmic reticulum membrane. PI 3-P phosphatase (EC 3.1.3.-), encoded by YALI0D05995g. PMID 22345606. Reaction included due to bidirectional BLAST with S. cerevisiae gene, collapsed lipid metabolism
- H2O + 1-phosphatidyl-1D-myo-inositol 3-phosphate => phosphate + 1-phosphatidyl-1D-myo-inositol in the Golgi membrane. PI 3-P phosphatase (EC 3.1.3.-), encoded by YALI0D05995g. PMID 22345606. Reaction included due to bidirectional BLAST with S. cerevisiae gene, collapsed lipid metabolism
- mannosylinositol phosphorylceramide A (C24) [Golgi] + 1-phosphatidyl-1D-myo-inositol [Golgi membrane] => inositol phosphomannosylinositol phosphoceramide A (C24) [Golgi] + diglyceride [Golgi membrane]. inositolphosphotransferase (EC 4.6.1.13), encoded by YALI0E16434g. Reaction included due to bidirectional BLAST with S. cerevisiae gene, collapsed lipid metabolism
- mannosylinositol phosphorylceramide A (C26) [Golgi] + 1-phosphatidyl-1D-myo-inositol [Golgi membrane] => inositol phosphomannosylinositol phosphoceramide A (C26) [Golgi] + diglyceride [Golgi membrane]. inositolphosphotransferase (EC 4.6.1.13), encoded by YALI0E16434g. Reaction included due to bidirectional BLAST with S. cerevisiae gene, collapsed lipid metabolism
- mannosylinositol phosphorylceramide B' (C24) [Golgi] + 1-phosphatidyl-1D-myo-inositol [Golgi membrane] => inositol phosphomannosylinositol phosphoceramide B' (C24) [Golgi] + diglyceride [Golgi membrane]. inositolphosphotransferase (EC 4.6.1.13), encoded by YALI0E16434g. Reaction included due to bidirectional BLAST with S. cerevisiae gene, collapsed lipid metabolism
- mannosylinositol phosphorylceramide B' (C26) [Golgi] + 1-phosphatidyl-1D-myo-inositol [Golgi membrane] => inositol phosphomannosylinositol phosphoceramide B' (C26) [Golgi] + diglyceride [Golgi membrane]. inositolphosphotransferase (EC 4.6.1.13), encoded by YALI0E16434g. Reaction included due to bidirectional BLAST with S. cerevisiae gene, collapsed lipid metabolism
- mannosylinositol phosphorylceramide B (C24) [Golgi] + 1-phosphatidyl-1D-myo-inositol [Golgi membrane] => inositol phosphomannosylinositol phosphoceramide B (C24) [Golgi] + diglyceride [Golgi membrane]. inositolphosphotransferase (EC 4.6.1.13), encoded by YALI0E16434g. Reaction included due to bidirectional BLAST with S. cerevisiae gene, collapsed lipid metabolism
- mannosylinositol phosphorylceramide B (C26) [Golgi] + 1-phosphatidyl-1D-myo-inositol [Golgi membrane] => inositol phosphomannosylinositol phosphoceramide B (C26) [Golgi] + diglyceride [Golgi membrane]. inositolphosphotransferase (EC 4.6.1.13), encoded by YALI0E16434g. Reaction included due to bidirectional BLAST with S. cerevisiae gene, collapsed lipid metabolism
- mannosylinositol phosphorylceramide C (C24) [Golgi] + 1-phosphatidyl-1D-myo-inositol [Golgi membrane] => inositol phosphomannosylinositol phosphoceramide C (C24) [Golgi] + diglyceride [Golgi membrane]. inositolphosphotransferase (EC 4.6.1.13), encoded by YALI0E16434g. Reaction included due to bidirectional BLAST with S. cerevisiae gene, collapsed lipid metabolism
- mannosylinositol phosphorylceramide C (C26) [Golgi] + 1-phosphatidyl-1D-myo-inositol [Golgi membrane] => inositol phosphomannosylinositol phosphoceramide C (C26) [Golgi] + diglyceride [Golgi membrane]. inositolphosphotransferase (EC 4.6.1.13), encoded by YALI0E16434g. Reaction included due to bidirectional BLAST with S. cerevisiae gene, collapsed lipid metabolism
- mannosylinositol phosphorylceramide D (C24) [Golgi] + 1-phosphatidyl-1D-myo-inositol [Golgi membrane] => inositol phosphomannosylinositol phosphoceramide D (C24) [Golgi] + diglyceride [Golgi membrane]. inositolphosphotransferase (EC 4.6.1.13), encoded by YALI0E16434g. Reaction included due to bidirectional BLAST with S. cerevisiae gene, collapsed lipid metabolism
- mannosylinositol phosphorylceramide D (C26) [Golgi] + 1-phosphatidyl-1D-myo-inositol [Golgi membrane] => inositol phosphomannosylinositol phosphoceramide D (C26) [Golgi] + diglyceride [Golgi membrane]. inositolphosphotransferase (EC 4.6.1.13), encoded by YALI0E16434g. Reaction included due to bidirectional BLAST with S. cerevisiae gene, collapsed lipid metabolism
- ceramide-2'-(C24) [Golgi] + 1-phosphatidyl-1D-myo-inositol [Golgi membrane] => diglyceride [Golgi membrane] + inositol-P-ceramide B'-(C24) [Golgi]. IPC synthase (EC 4.6.1.13), encoded by YALI0E16434g. Reaction included due to bidirectional BLAST with S. cerevisiae gene, collapsed lipid metabolism
- ceramide-2'-(C26) [Golgi] + 1-phosphatidyl-1D-myo-inositol [Golgi membrane] => diglyceride [Golgi membrane] + inositol-P-ceramide B'-(C26) [Golgi]. IPC synthase (EC 4.6.1.13), encoded by YALI0E16434g. Reaction included due to bidirectional BLAST with S. cerevisiae gene, collapsed lipid metabolism
- ceramide-3-(C24) [Golgi] + 1-phosphatidyl-1D-myo-inositol [Golgi membrane] => diglyceride [Golgi membrane] + inositol-P-ceramide C-(C24) [Golgi]. IPC synthase (EC 4.6.1.13), encoded by YALI0E16434g. Reaction included due to bidirectional BLAST with S. cerevisiae gene, collapsed lipid metabolism
- ceramide-3-(C26) [Golgi] + 1-phosphatidyl-1D-myo-inositol [Golgi membrane] => diglyceride [Golgi membrane] + inositol-P-ceramide C-(C26) [Golgi]. IPC synthase (EC 4.6.1.13), encoded by YALI0E16434g. Reaction included due to bidirectional BLAST with S. cerevisiae gene, collapsed lipid metabolism
- ceramide-1-(C24) [Golgi] + 1-phosphatidyl-1D-myo-inositol [Golgi membrane] => diglyceride [Golgi membrane] + inositol-P-ceramide A-(C24) [Golgi]. IPC synthase (EC 4.6.1.13), encoded by YALI0E16434g. Reaction included due to bidirectional BLAST with S. cerevisiae gene, collapsed lipid metabolism
- ceramide-1-(C26) [Golgi] + 1-phosphatidyl-1D-myo-inositol [Golgi membrane] => diglyceride [Golgi membrane] + inositol-P-ceramide A-(C26) [Golgi]. IPC synthase (EC 4.6.1.13), encoded by YALI0E16434g. Reaction included due to bidirectional BLAST with S. cerevisiae gene, collapsed lipid metabolism
- ceramide-2-(C24) [Golgi] + 1-phosphatidyl-1D-myo-inositol [Golgi membrane] => diglyceride [Golgi membrane] + inositol-P-ceramide B-(C24) [Golgi]. IPC synthase (EC 4.6.1.13), encoded by YALI0E16434g. Reaction included due to bidirectional BLAST with S. cerevisiae gene, collapsed lipid metabolism
- ceramide-2-(C26) [Golgi] + 1-phosphatidyl-1D-myo-inositol [Golgi membrane] => diglyceride [Golgi membrane] + inositol-P-ceramide B-(C26) [Golgi]. IPC synthase (EC 4.6.1.13), encoded by YALI0E16434g. Reaction included due to bidirectional BLAST with S. cerevisiae gene, collapsed lipid metabolism
- ceramide-4-(C24) [Golgi] + 1-phosphatidyl-1D-myo-inositol [Golgi membrane] => diglyceride [Golgi membrane] + inositol-P-ceramide D-(C24) [Golgi]. IPC synthase (EC 4.6.1.13), encoded by YALI0E16434g. Reaction included due to bidirectional BLAST with S. cerevisiae gene, collapsed lipid metabolism
- ceramide-4-(C26) [Golgi] + 1-phosphatidyl-1D-myo-inositol [Golgi membrane] => diglyceride [Golgi membrane] + inositol-P-ceramide D-(C26) [Golgi]. IPC synthase (EC 4.6.1.13), encoded by YALI0E16434g. Reaction included due to bidirectional BLAST with S. cerevisiae gene, collapsed lipid metabolism
- ATP + 1-phosphatidyl-1D-myo-inositol => H+ + ADP + 1-phosphatidyl-1D-myo-inositol 4-phosphate in the Golgi membrane. phosphatidylinositol 4-kinase (EC 2.7.1.67), encoded by YALI0E15180g and YALI0B02376g. Reaction included due to bidirectional BLAST with S. cerevisiae gene, collapsed lipid metabolism
- H2O + 1-phosphatidyl-1D-myo-inositol 4-phosphate => phosphate + 1-phosphatidyl-1D-myo-inositol in the Golgi membrane. PI 4-P phosphatase (EC 3.1.3.-), encoded by YALI0D05995g. PMID 22345606. Reaction included due to bidirectional BLAST with S. cerevisiae gene, collapsed lipid metabolism
- H2O + 1-phosphatidyl-1D-myo-inositol 3,5-bisphosphate => phosphate + 1-phosphatidyl-1D-myo-inositol 3-phosphate in the cell envelope. PI 3,5-P2 phosphatase (EC 3.1.3.-, 3.1.3.36), encoded by YALI0D06413g. PMID 22345606. Reaction included due to bidirectional BLAST with S. cerevisiae gene, collapsed lipid metabolism
- H2O + 1-phosphatidyl-1D-myo-inositol 3-phosphate => phosphate + 1-phosphatidyl-1D-myo-inositol in the cell envelope. PI 3-P phosphatase (EC 3.1.3.-, 3.1.3.36), encoded by YALI0D06413g. PMID 22345606. Reaction included due to bidirectional BLAST with S. cerevisiae gene, collapsed lipid metabolism
- ATP + 1-phosphatidyl-1D-myo-inositol => H+ + ADP + 1-phosphatidyl-1D-myo-inositol 4-phosphate in the cell envelope. phosphatidylinositol 4-kinase (EC 2.7.1.67), encoded by YALI0E28153g or YALI0A02453g. Reaction included due to bidirectional BLAST with S. cerevisiae gene, collapsed lipid metabolism
- ATP + 1-phosphatidyl-1D-myo-inositol 4-phosphate => H+ + ADP + 1-phosphatidyl-1D-myo-inositol 4,5-bisphosphate in the cell envelope. phosphatidylinositol-4-phosphate 5-kinase, encoded by YALI0F23573g. Reaction included due to bidirectional BLAST with S. cerevisiae gene, collapsed lipid metabolism
- H2O + 1-phosphatidyl-1D-myo-inositol 4,5-bisphosphate => phosphate + 1-phosphatidyl-1D-myo-inositol 4-phosphate in the cell envelope. PI 4,5-P2 phosphatase (EC 3.1.3.-, 3.1.3.36), encoded by YALI0D06413g. PMID 22345606. Reaction included due to bidirectional BLAST with S. cerevisiae gene, collapsed lipid metabolism
- H2O + 1-phosphatidyl-1D-myo-inositol 4-phosphate => phosphate + 1-phosphatidyl-1D-myo-inositol in the cell envelope. PI 4-P phosphatase (EC 3.1.3.-, 3.1.3.36), encoded by YALI0D06413g. PMID 22345606. Reaction included due to bidirectional BLAST with S. cerevisiae gene, collapsed lipid metabolism
- H2O + 1-phosphatidyl-1D-myo-inositol 3,5-bisphosphate => phosphate + 1-phosphatidyl-1D-myo-inositol 3-phosphate in the cytoplasm. PI 3,5-P2 phosphatase (EC 3.1.3.-, 3.1.3.36), encoded by YALI0D06413g. PMID 22345606. Reaction included due to bidirectional BLAST with S. cerevisiae gene, collapsed lipid metabolism
- H2O + 1-phosphatidyl-1D-myo-inositol 3-phosphate => phosphate + 1-phosphatidyl-1D-myo-inositol in the cytoplasm. PI 3-P phosphatase (EC 3.1.3.-, 3.1.3.36, 3.1.3.64), encoded by YALI0D06413g. PMID 22345606. Reaction included due to bidirectional BLAST with S. cerevisiae gene, collapsed lipid metabolism
- H2O + 1-phosphatidyl-1D-myo-inositol 4,5-bisphosphate => phosphate + 1-phosphatidyl-1D-myo-inositol 4-phosphate in the cytoplasm. PI 4,5-P2 phosphatase (EC 3.1.3.-, 3.1.3.36), encoded by YALI0D06413g. PMID 22345606. Reaction included due to bidirectional BLAST with S. cerevisiae gene, collapsed lipid metabolism
- H2O + 1-phosphatidyl-1D-myo-inositol 4-phosphate => phosphate + 1-phosphatidyl-1D-myo-inositol in the cytoplasm. PI 4-P phosphatase (EC 3.1.3.-, 3.1.3.36), encoded by YALI0D06413g. PMID 22345606. Reaction included due to bidirectional BLAST with S. cerevisiae gene, collapsed lipid metabolism
- H2O + 1-phosphatidyl-1D-myo-inositol 4,5-bisphosphate => phosphate + 1-phosphatidyl-1D-myo-inositol 4-phosphate in the endoplasmic reticulum membrane. PI 4,5-P2 phosphatase (EC 3.1.3.36), encoded by YALI0F12177g. PMID 22345606. Reaction included due to bidirectional BLAST with S. cerevisiae gene, collapsed lipid metabolism
- H2O + 1-phosphatidyl-1D-myo-inositol 4-phosphate => phosphate + 1-phosphatidyl-1D-myo-inositol in the endoplasmic reticulum membrane. PI 4-P phosphatase (EC 3.1.3.-), encoded by YALI0D05995g. PMID 22345606. Reaction included due to bidirectional BLAST with S. cerevisiae gene, collapsed lipid metabolism

Genes: YALI0E29161g, YALI0E07161g, YALI0B11286g, YALI0E16434g, YALI0D04378g, YALI0B04312g, YALI0E15180g, YALI0B02376g, YALI0F23573g, YALI0F09559g, YALI0E33774g, YALI0F05214g, YALI0A02453g, YALI0E28153g, YALI0C04180g, YALI0D06413g, YALI0D05995g, YALI0F12177g